One subsystem of model (SysBioInra/RBApy), a genome-scale metabolic model of Arabidopsis thaliana: 12 reactions and 14 genes.

1. NADH-cytochrome b5 reductase, EC 1.6.2.2
   NADH + 2 Ferricytochrome b5 + H+_c -> NAD+ + 2 Ferrocytochrome b5  (cytosol)
   Genes: CBR

2. glucosamine--fructose-6-phosphate aminotransferase [isomerizing], putative / hexosephosphate aminotransferase, putative / glucosamine-6-phosphate synthase, putative / D-fructose-6-phosphate amidotransferase, putative / GLCN6P synthase, putative, EC 2.6.1.16
   L-Glutamine_c + D-Fructose 6-phosphate <-> L-Glutamate_c + D-Glucosamine 6-phosphate  (cytosol)

3. GCN5-related N-acetyltransferase (GNAT) family, EC 2.3.1.4
   Acetyl-CoA + D-Glucosamine 6-phosphate <-> CoA_c + N-Acetyl-D-glucosamine 6-phosphate  (cytosol)
   Genes: GNA1

4. N-acetylglucosamine-phosphate mutase, EC 5.4.2.3
   N-Acetyl-D-glucosamine 6-phosphate <-> N-Acetyl-D-glucosamine 1-phosphate  (cytosol)
   Genes: DRT101

5. UDP-N-acetylglucosamine pyrophosphorylase-related, EC 2.7.7.23
   UTP_c + N-Acetyl-D-glucosamine 1-phosphate <-> Pyrophosphate_c + UDP-N-acetyl-D-glucosamine  (cytosol)
   Genes: GlcNAc1pUT1

6. UDP-N-acetylglucosamine pyrophosphorylase-related, EC 2.7.7.23
   UTP_c + N-Acetyl-alpha-D-glucosamine 1-phosphate <-> Pyrophosphate_c + UDP-N-acetyl-D-glucosamine  (cytosol)
   Genes: GlcNAc1pUT1

7. DRT101 (DNA-DAMAGE-REPAIR/TOLERATION 101); intramolecular transferase, phosphotransferases, EC 5.4.2.3
   N-Acetyl-D-glucosamine 6-phosphate <-> N-Acetyl-alpha-D-glucosamine 1-phosphate  (cytosol)
   Genes: DRT101

8. hexokinase, putative, EC 2.7.1.8
   ATP_c + D-Glucosamine -> ADP_c + D-Glucosamine 6-phosphate  (cytosol)

9. glycosyl hydrolase family 20 protein, EC 3.2.1.52
   Chitobiose + H2O_c -> 2 N-Acetyl-D-glucosamine  (cytosol)
   Genes: HEXO2 or HEXO1

10. basic endochitinase, EC 3.2.1.14
   Chitin + H2O_c -> N-Acetyl-D-glucosamine + Chitin  (cytosol)
   Genes: HCHIB or EP3 or CHIA

11. basic endochitinase, EC 3.2.1.14
   Chitin + H2O_c -> N-Acetyl-D-glucosaminide + Chitin  (cytosol)
   Genes: HCHIB or EP3 or CHIA

12. glycosyl hydrolase family 1 protein / beta-glucosidase, putative (BG1), EC 3.2.1.-
   D-Glucosamine + D-Glucosaminide -> D-Glucosaminide + H2O_c  (cytosol)
   Genes: ISA1 or BGLU27 or ISA3 or BGLU31 or BGLU32

Genes: HEXO2, HEXO1, CBR, GlcNAc1pUT1, HCHIB, EP3, CHIA, ISA1, BGLU27, ISA3, BGLU31, BGLU32, GNA1, DRT101

Subsystem: Aminosugars metabolism